Phenylalanine, tyrosine and tryptophan biosynthesis - Chlamydia abortus S26/3
KEGG pathway cab00400
Organism: Chlamydia abortus S26/3 (Prokaryotes > Bacteria > Chlamydiota > Chlamydia)
Derived from the reference map by orthology, which does not show that the pathway is active here.
Class: Metabolism > Amino acid metabolism

## Shikimate pathway, phosphoenolpyruvate + erythrose-4P => chorismate (module M00022, partly present)
1) Phosphoenolpyruvate + D-Erythrose 4-phosphate => 2-Dehydro-3-deoxy-D-arabino-heptonate 7-phosphate. Reaction R01826. No gene is listed for this step.
2) 2-Dehydro-3-deoxy-D-arabino-heptonate 7-phosphate => 3-Dehydroquinate. 2-Dehydro-3-deoxy-D-arabino-heptonate 7-phosphate <=> 3-Dehydroquinate + Orthophosphate (R03083, EC 4.2.3.4). Catalysed by 3-dehydroquinate synthase: aroB (CAB693).
3) 3-Dehydroquinate <=> 3-Dehydroshikimate. 3-Dehydroquinate <=> 3-Dehydroshikimate + H2O (R03084, EC 4.2.1.10). Catalysed by 3-dehydroquinate dehydratase / shikimate dehydrogenase: aroE (CAB694).
4) 3-Dehydroshikimate <=> Shikimate. Shikimate + NADP+ <=> 3-Dehydroshikimate + NADPH + H+ (R02413, EC 1.1.1.25). Catalysed by 3-dehydroquinate dehydratase / shikimate dehydrogenase: aroE.
5) Shikimate => Shikimate 3-phosphate. ATP + Shikimate <=> ADP + Shikimate 3-phosphate (R02412, EC 2.7.1.71). Catalysed by shikimate kinase: aroM (CAB691).
6) Shikimate 3-phosphate <=> 5-O-(1-Carboxyvinyl)-3-phosphoshikimate. Phosphoenolpyruvate + Shikimate 3-phosphate <=> Orthophosphate + 5-O-(1-Carboxyvinyl)-3-phosphoshikimate (R03460, EC 2.5.1.19). Catalysed by 3-phosphoshikimate 1-carboxyvinyltransferase: aroA (CAB690).
7) 5-O-(1-Carboxyvinyl)-3-phosphoshikimate => Chorismate. 5-O-(1-Carboxyvinyl)-3-phosphoshikimate <=> Chorismate + Orthophosphate (R01714, EC 4.2.3.5). Catalysed by chorismate synthase: aroC (CAB692).

## Further reactions
Phenylpyruvate <=> L-Phenylalanine. L-Phenylalanine + 2-Oxoglutarate <=> Phenylpyruvate + L-Glutamate (R00694, EC 2.6.1.1). Catalysed by aspartate aminotransferase: CAB005.
3-(4-Hydroxyphenyl)pyruvate <=> L-Tyrosine. L-Tyrosine + 2-Oxoglutarate <=> 3-(4-Hydroxyphenyl)pyruvate + L-Glutamate (R00734, EC 2.6.1.1). Catalysed by aspartate aminotransferase: CAB005.
